One subsystem of GECKO model of The Consensus Genome-Scale Metabolic Model of Yeast (SchubertP/DeleteriousGenes), a genome-scale metabolic model of Saccharomyces cerevisiae S288C: 101 reactions and 18 genes.

1. IPS phospholipase C, EC 3.1.4.-
   H2O + mannosylinositol phosphorylceramide A (C24) + 0.508387 Inositol phosphosphingolipids phospholipase C -> ceramide-1 (C24) + mannose-1D-myo-inositol 1-phosphate  (endoplasmic reticulum)
   Genes: ISC1
   Evidence: PMID 11006294, 18296751

2. ceramide-1 hydroxylase (24C), EC 1.-.-.-
   ceramide-1 (C24) + H+ + NADPH + oxygen + 1.05925 Sphingolipid C4-hydroxylase SUR2 -> ceramide-2 (C24) + H2O + NADP(+)  (endoplasmic reticulum)
   Genes: SUR2
   Evidence: PMID 18296751, 9368039

3. ceramide-3 synthase (24C), EC 1.-.-.-
   ceramide-2 (C24) + H+ + NADPH + oxygen + 2.94532 Ceramide very long chain fatty acid hydroxylase SCS7 -> ceramide-3 (C24) + H2O + NADP(+)  (endoplasmic reticulum)
   Genes: SCS7
   Evidence: PMID 18296751, 9368039

4. ceramide-4 synthase (24C), EC 1.-.-.-
   ceramide-3 (C24) + H+ + NADPH + oxygen + 2.94532 Ceramide very long chain fatty acid hydroxylase SCS7 -> ceramide-4 (C24) + H2O + NADP(+)  (endoplasmic reticulum)
   Genes: SCS7
   Evidence: PMID 18296751, 9368039

5. dihydroceramidase, EC 3.5.1.-
   ceramide-2 (C24) + H2O + 0.317477 Alkaline ceramidase YDC1 -> lignoceric acid + phytosphingosine  (endoplasmic reticulum)
   Genes: YDC1
   Evidence: PMID 10900202, 18296751

6. dihydroceramidase, EC 3.5.1.-
   lignoceric acid + sphinganine + 0.317477 Alkaline ceramidase YDC1 -> ceramide-1 (C24) + H2O  (endoplasmic reticulum)
   Genes: YDC1
   Evidence: PMID 10900202, 18296751 Closed in the default model.

7. ceramide-1 hydroxylase (24C), EC 1.-.-.-
   ceramide-1 (C24) + H+ + NADPH + oxygen + 2.94532 Ceramide very long chain fatty acid hydroxylase SCS7 -> ceramide-2' (C24) + H2O + NADP(+)  (endoplasmic reticulum)
   Genes: SCS7
   Evidence: PMID 18296751, 9368039

8. dihydroceramidase (rev), EC 3.5.1.-
   ceramide-1 (C24) + H2O + 0.317477 Alkaline ceramidase YDC1 -> lignoceric acid + sphinganine  (endoplasmic reticulum)
   Genes: YDC1
   Evidence: PMID 10900202, 18296751

9. phytoceramidase, EC 3.5.1.-
   lignoceric acid + phytosphingosine + 0.163612 Alkaline ceramidase YPC1 -> ceramide-2 (C24) + H2O  (endoplasmic reticulum)
   Genes: YPC1
   Evidence: PMID 10702247, 18296751

10. dihydroceramidase, EC 3.5.1.-
   cerotic acid + sphinganine + 0.317477 Alkaline ceramidase YDC1 -> ceramide-1 (C26) + H2O  (endoplasmic reticulum)
   Genes: YDC1
   Evidence: PMID 10900202, 18296751 Closed in the default model.

11. ceramide-1 hydroxylase (26C), EC 1.-.-.-
   ceramide-1 (C26) + H+ + NADPH + oxygen + 1.05925 Sphingolipid C4-hydroxylase SUR2 -> ceramide-2 (C26) + H2O + NADP(+)  (endoplasmic reticulum)
   Genes: SUR2
   Evidence: PMID 18296751, 9368039

12. ceramide-3 synthase (26C), EC 1.-.-.-
   ceramide-2 (C26) + H+ + NADPH + oxygen + 2.94532 Ceramide very long chain fatty acid hydroxylase SCS7 -> ceramide-3 (C26) + H2O + NADP(+)  (endoplasmic reticulum)
   Genes: SCS7
   Evidence: PMID 18296751, 9368039

13. ceramide-4 synthase (26C), EC 1.-.-.-
   ceramide-3 (C26) + H+ + NADPH + oxygen + 2.94532 Ceramide very long chain fatty acid hydroxylase SCS7 -> ceramide-4 (C26) + H2O + NADP(+)  (endoplasmic reticulum)
   Genes: SCS7
   Evidence: PMID 18296751, 9368039

14. dihydroceramidase, EC 3.5.1.-
   ceramide-2 (C26) + H2O + 0.317477 Alkaline ceramidase YDC1 -> cerotic acid + phytosphingosine  (endoplasmic reticulum)
   Genes: YDC1
   Evidence: PMID 10900202, 18296751

15. ceramide-2 synthase (24C) (iso1), EC 2.3.1.24
   phytosphingosine + tetracosanoyl-CoA + 1.07081 Ceramide synthase LAG1 + 0.380257 Ceramide synthase subunit LIP1 -> ceramide-2 (C24) + coenzyme A + H+  (endoplasmic reticulum)
   Genes: LAG1 and LIP1
   Evidence: PMID 11387200, 15692566, 18296751

16. ceramide-2 synthase (24C) (iso2), EC 2.3.1.24
   phytosphingosine + tetracosanoyl-CoA + 2.74257 Ceramide synthase LAC1 + 0.963246 Ceramide synthase subunit LIP1 -> ceramide-2 (C24) + coenzyme A + H+  (endoplasmic reticulum)
   Genes: LAC1 and LIP1
   Evidence: PMID 11387200, 15692566, 18296751

17. ceramide-2 synthase (26C) (iso1), EC 2.3.1.24
   hexacosanoyl-CoA + phytosphingosine + 1.07081 Ceramide synthase LAG1 + 0.380257 Ceramide synthase subunit LIP1 -> ceramide-2 (C26) + coenzyme A + H+  (endoplasmic reticulum)
   Genes: LAG1 and LIP1
   Evidence: PMID 11387200, 15692566, 18296751

18. ceramide-2 synthase (26C) (iso2), EC 2.3.1.24
   hexacosanoyl-CoA + phytosphingosine + 2.74257 Ceramide synthase LAC1 + 0.963246 Ceramide synthase subunit LIP1 -> ceramide-2 (C26) + coenzyme A + H+  (endoplasmic reticulum)
   Genes: LAC1 and LIP1
   Evidence: PMID 11387200, 15692566, 18296751

19. sphingolipid long chain base kinase (phytosphingosine) (iso1), EC 2.7.1.91
   ATP + phytosphingosine + 1.65938 Sphingoid long chain base kinase 5 -> ADP + H+ + phytosphingosine 1-phosphate  (endoplasmic reticulum)
   Genes: LCB5
   Evidence: PMID 18296751, 9677363

20. Phytosphingosine phosphate lyase, EC 4.1.2.27
   phytosphingosine 1-phosphate + 1.17168 Sphingosine-1-phosphate lyase -> 2-hydroxyhexadecanal + O-phosphoethanolamine  (endoplasmic reticulum)
   Genes: DPL1
   Evidence: PMID 18296751, 9334171

21. sphingoid base-phosphate phosphatase (phytosphingosine 1-phosphate) (iso1), EC 3.1.3.-
   H2O + phytosphingosine 1-phosphate + 0.663448 Dihydrosphingosine 1-phosphate phosphatase LCB3 -> phosphate + phytosphingosine  (endoplasmic reticulum)
   Genes: LCB3
   Evidence: PMID 18296751, 9353337, 9419344

22. sphingolipid long chain base kinase (phytosphingosine) (iso2), EC 2.7.1.91
   ATP + phytosphingosine + 1.29573 Sphingoid long chain base kinase 4 -> ADP + H+ + phytosphingosine 1-phosphate  (endoplasmic reticulum)
   Genes: LCB4
   Evidence: PMID 18296751, 9677363

23. sphingoid base-phosphate phosphatase (phytosphingosine 1-phosphate) (iso2), EC 3.1.3.-
   H2O + phytosphingosine 1-phosphate + 0.353991 Dihydrosphingosine 1-phosphate phosphatase YSR3 -> phosphate + phytosphingosine  (endoplasmic reticulum)
   Genes: YSR3
   Evidence: PMID 18296751, 9353337, 9419344

24. ceramide-1 hydroxylase (26C), EC 1.-.-.-
   ceramide-1 (C26) + H+ + NADPH + oxygen + 2.94532 Ceramide very long chain fatty acid hydroxylase SCS7 -> ceramide-2' (C26) + H2O + NADP(+)  (endoplasmic reticulum)
   Genes: SCS7
   Evidence: PMID 18296751, 9368039

25. dihydroceramidase (rev), EC 3.5.1.-
   ceramide-1 (C26) + H2O + 0.317477 Alkaline ceramidase YDC1 -> cerotic acid + sphinganine  (endoplasmic reticulum)
   Genes: YDC1
   Evidence: PMID 10900202, 18296751

26. phytosphingosine synthesis, EC 1.-.-.-
   H+ + NADPH + oxygen + sphinganine + 1.01835 Sphingolipid C4-hydroxylase SUR2 -> H2O + NADP(+) + phytosphingosine  (endoplasmic reticulum)
   Genes: SUR2
   Evidence: PMID 18296751, 9368039

27. ceramide-1 synthase (24C) (iso1), EC 2.3.1.24
   sphinganine + tetracosanoyl-CoA + 1.07081 Ceramide synthase LAG1 + 0.380257 Ceramide synthase subunit LIP1 -> ceramide-1 (C24) + coenzyme A + H+  (endoplasmic reticulum)
   Genes: LAG1 and LIP1
   Evidence: PMID 11387200, 15692566, 18296751

28. ceramide-1 synthase (24C) (iso2), EC 2.3.1.24
   sphinganine + tetracosanoyl-CoA + 2.74257 Ceramide synthase LAC1 + 0.963246 Ceramide synthase subunit LIP1 -> ceramide-1 (C24) + coenzyme A + H+  (endoplasmic reticulum)
   Genes: LAC1 and LIP1
   Evidence: PMID 11387200, 15692566, 18296751

29. ceramide-1 synthase (26C) (iso1), EC 2.3.1.24
   hexacosanoyl-CoA + sphinganine + 1.07081 Ceramide synthase LAG1 + 0.380257 Ceramide synthase subunit LIP1 -> ceramide-1 (C26) + coenzyme A + H+  (endoplasmic reticulum)
   Genes: LAG1 and LIP1
   Evidence: PMID 11387200, 15692566, 18296751

30. ceramide-1 synthase (26C) (iso2), EC 2.3.1.24
   hexacosanoyl-CoA + sphinganine + 2.74257 Ceramide synthase LAC1 + 0.963246 Ceramide synthase subunit LIP1 -> ceramide-1 (C26) + coenzyme A + H+  (endoplasmic reticulum)
   Genes: LAC1 and LIP1
   Evidence: PMID 11387200, 15692566, 18296751

31. sphingolipid long chain base kinase (sphinganine) (iso1), EC 2.7.1.91
   ATP + sphinganine + 1.09739 Sphingoid long chain base kinase 5 -> ADP + H+ + sphinganine 1-phosphate  (endoplasmic reticulum)
   Genes: LCB5
   Evidence: PMID 18296751, 9677363

32. sphinganine phosphate lyase, EC 4.1.2.27
   sphinganine 1-phosphate + 5.58606 Sphingosine-1-phosphate lyase -> hexadecanal + O-phosphoethanolamine  (endoplasmic reticulum)
   Genes: DPL1
   Evidence: PMID 18296751, 9334171

33. sphingoid base-phosphate phosphatase (sphinganine 1-phosphatase) (iso1), EC 3.1.3.-
   H2O + sphinganine 1-phosphate + 0.412647 Dihydrosphingosine 1-phosphate phosphatase LCB3 -> phosphate + sphinganine  (endoplasmic reticulum)
   Genes: LCB3
   Evidence: PMID 18296751, 9353337, 9419344

34. sphingolipid long chain base kinase (sphinganine) (iso2), EC 2.7.1.91
   ATP + sphinganine + 0.918356 Sphingoid long chain base kinase 4 -> ADP + H+ + sphinganine 1-phosphate  (endoplasmic reticulum)
   Genes: LCB4
   Evidence: PMID 18296751, 9677363

35. sphingoid base-phosphate phosphatase (sphinganine 1-phosphatase) (iso2), EC 3.1.3.-
   H2O + sphinganine 1-phosphate + 0.298621 Dihydrosphingosine 1-phosphate phosphatase YSR3 -> phosphate + sphinganine  (endoplasmic reticulum)
   Genes: YSR3
   Evidence: PMID 18296751, 9353337, 9419344

36. IPS phospholipase C, EC 3.1.4.-
   H2O + mannosylinositol phosphorylceramide A (C26) + 0.508387 Inositol phosphosphingolipids phospholipase C -> ceramide-1 (C26) + mannose-1D-myo-inositol 1-phosphate  (endoplasmic reticulum)
   Genes: ISC1
   Evidence: PMID 11006294, 18296751

37. IPS phospholipase C, EC 3.1.4.-
   H2O + mannosylinositol phosphorylceramide B' (C24) + 0.508387 Inositol phosphosphingolipids phospholipase C -> ceramide-2' (C24) + mannose-1D-myo-inositol 1-phosphate  (endoplasmic reticulum)
   Genes: ISC1
   Evidence: PMID 11006294, 18296751

38. IPS phospholipase C, EC 3.1.4.-
   H2O + mannosylinositol phosphorylceramide B' (C26) + 0.508387 Inositol phosphosphingolipids phospholipase C -> ceramide-2' (C26) + mannose-1D-myo-inositol 1-phosphate  (endoplasmic reticulum)
   Genes: ISC1
   Evidence: PMID 11006294, 18296751

39. IPS phospholipase C, EC 3.1.4.-
   H2O + mannosylinositol phosphorylceramide B (C24) + 0.508387 Inositol phosphosphingolipids phospholipase C -> ceramide-2 (C24) + mannose-1D-myo-inositol 1-phosphate  (endoplasmic reticulum)
   Genes: ISC1
   Evidence: PMID 11006294, 18296751

40. IPS phospholipase C, EC 3.1.4.-
   H2O + mannosylinositol phosphorylceramide B (C26) + 0.508387 Inositol phosphosphingolipids phospholipase C -> ceramide-2 (C26) + mannose-1D-myo-inositol 1-phosphate  (endoplasmic reticulum)
   Genes: ISC1
   Evidence: PMID 11006294, 18296751

41. IPS phospholipase C, EC 3.1.4.-
   H2O + mannosylinositol phosphorylceramide C (C24) + 0.508387 Inositol phosphosphingolipids phospholipase C -> ceramide-3 (C24) + mannose-1D-myo-inositol 1-phosphate  (endoplasmic reticulum)
   Genes: ISC1
   Evidence: PMID 11006294, 18296751

42. IPS phospholipase C, EC 3.1.4.-
   H2O + mannosylinositol phosphorylceramide C (C26) + 0.508387 Inositol phosphosphingolipids phospholipase C -> ceramide-3 (C26) + mannose-1D-myo-inositol 1-phosphate  (endoplasmic reticulum)
   Genes: ISC1
   Evidence: PMID 11006294, 18296751

43. IPS phospholipase C, EC 3.1.4.-
   H2O + mannosylinositol phosphorylceramide D (C24) + 0.508387 Inositol phosphosphingolipids phospholipase C -> ceramide-4 (C24) + mannose-1D-myo-inositol 1-phosphate  (endoplasmic reticulum)
   Genes: ISC1
   Evidence: PMID 11006294, 18296751

44. IPS phospholipase C, EC 3.1.4.-
   H2O + mannosylinositol phosphorylceramide D (C26) + 0.508387 Inositol phosphosphingolipids phospholipase C -> ceramide-4 (C26) + mannose-1D-myo-inositol 1-phosphate  (endoplasmic reticulum)
   Genes: ISC1
   Evidence: PMID 11006294, 18296751

45. IPS phospholipase C, EC 3.1.4.-
   H2O + inositol phosphomannosylinositol phosphoceramide A (C24) + 0.508387 Inositol phosphosphingolipids phospholipase C -> ceramide-1 (C24) + mannose-(1D-myo-inositol 1-phosphate)2  (endoplasmic reticulum)
   Genes: ISC1
   Evidence: PMID 11006294, 18296751

46. IPS phospholipase C, EC 3.1.4.-
   H2O + inositol phosphomannosylinositol phosphoceramide A (C26) + 0.508387 Inositol phosphosphingolipids phospholipase C -> ceramide-1 (C26) + mannose-(1D-myo-inositol 1-phosphate)2  (endoplasmic reticulum)
   Genes: ISC1
   Evidence: PMID 11006294, 18296751

47. IPS phospholipase C, EC 3.1.4.-
   H2O + inositol phosphomannosylinositol phosphoceramide B' (C24) + 0.508387 Inositol phosphosphingolipids phospholipase C -> ceramide-2' (C24) + mannose-(1D-myo-inositol 1-phosphate)2  (endoplasmic reticulum)
   Genes: ISC1
   Evidence: PMID 11006294, 18296751

48. IPS phospholipase C, EC 3.1.4.-
   H2O + inositol phosphomannosylinositol phosphoceramide B' (C26) + 0.508387 Inositol phosphosphingolipids phospholipase C -> ceramide-2' (C26) + mannose-(1D-myo-inositol 1-phosphate)2  (endoplasmic reticulum)
   Genes: ISC1
   Evidence: PMID 11006294, 18296751

49. IPS phospholipase C, EC 3.1.4.-
   H2O + inositol phosphomannosylinositol phosphoceramide B (C24) + 0.508387 Inositol phosphosphingolipids phospholipase C -> ceramide-2 (C24) + mannose-(1D-myo-inositol 1-phosphate)2  (endoplasmic reticulum)
   Genes: ISC1
   Evidence: PMID 11006294, 18296751

50. IPS phospholipase C, EC 3.1.4.-
   H2O + inositol phosphomannosylinositol phosphoceramide B (C26) + 0.508387 Inositol phosphosphingolipids phospholipase C -> ceramide-2 (C26) + mannose-(1D-myo-inositol 1-phosphate)2  (endoplasmic reticulum)
   Genes: ISC1
   Evidence: PMID 11006294, 18296751

51. IPS phospholipase C, EC 3.1.4.-
   H2O + inositol phosphomannosylinositol phosphoceramide C (C24) + 0.508387 Inositol phosphosphingolipids phospholipase C -> ceramide-3 (C24) + mannose-(1D-myo-inositol 1-phosphate)2  (endoplasmic reticulum)
   Genes: ISC1
   Evidence: PMID 11006294, 18296751

52. IPS phospholipase C, EC 3.1.4.-
   H2O + inositol phosphomannosylinositol phosphoceramide C (C26) + 0.508387 Inositol phosphosphingolipids phospholipase C -> ceramide-3 (C26) + mannose-(1D-myo-inositol 1-phosphate)2  (endoplasmic reticulum)
   Genes: ISC1
   Evidence: PMID 11006294, 18296751

53. IPS phospholipase C, EC 3.1.4.-
   H2O + inositol phosphomannosylinositol phosphoceramide D (C24) + 0.508387 Inositol phosphosphingolipids phospholipase C -> ceramide-4 (C24) + mannose-(1D-myo-inositol 1-phosphate)2  (endoplasmic reticulum)
   Genes: ISC1
   Evidence: PMID 11006294, 18296751

54. IPS phospholipase C, EC 3.1.4.-
   H2O + inositol phosphomannosylinositol phosphoceramide D (C26) + 0.508387 Inositol phosphosphingolipids phospholipase C -> ceramide-4 (C26) + mannose-(1D-myo-inositol 1-phosphate)2  (endoplasmic reticulum)
   Genes: ISC1
   Evidence: PMID 11006294, 18296751

55. IPS phospholipase C, EC 3.1.4.-
   H2O [mitochondrion] + inositol-P-ceramide A (C24) [mitochondrion] + 0.508387 Inositol phosphosphingolipids phospholipase C [endoplasmic reticulum] -> 1D-myo-inositol 3-phosphate [mitochondrion] + ceramide-1 (C24) [mitochondrion] + 2 H+ [mitochondrion]
   Genes: ISC1
   Evidence: PMID 17880915, 18296751

56. IPS phospholipase C, EC 3.1.4.-
   H2O [mitochondrion] + inositol-P-ceramide A (C26) [mitochondrion] + 0.508387 Inositol phosphosphingolipids phospholipase C [endoplasmic reticulum] -> 1D-myo-inositol 3-phosphate [mitochondrion] + ceramide-1 (C26) [mitochondrion] + 2 H+ [mitochondrion]
   Genes: ISC1
   Evidence: PMID 17880915, 18296751

57. IPS phospholipase C, EC 3.1.4.-
   H2O [mitochondrion] + inositol-P-ceramide B' (C24) [mitochondrion] + 0.508387 Inositol phosphosphingolipids phospholipase C [endoplasmic reticulum] -> 1D-myo-inositol 3-phosphate [mitochondrion] + ceramide-2' (C24) [mitochondrion] + 2 H+ [mitochondrion]
   Genes: ISC1
   Evidence: PMID 17880915, 18296751

58. IPS phospholipase C, EC 3.1.4.-
   H2O [mitochondrion] + inositol-P-ceramide B' (C26) [mitochondrion] + 0.508387 Inositol phosphosphingolipids phospholipase C [endoplasmic reticulum] -> 1D-myo-inositol 3-phosphate [mitochondrion] + ceramide-2' (C26) [mitochondrion] + 2 H+ [mitochondrion]
   Genes: ISC1
   Evidence: PMID 17880915, 18296751

59. IPS phospholipase C, EC 3.1.4.-
   H2O [mitochondrion] + inositol-P-ceramide B (C24) [mitochondrion] + 0.508387 Inositol phosphosphingolipids phospholipase C [endoplasmic reticulum] -> 1D-myo-inositol 3-phosphate [mitochondrion] + ceramide-2 (C24) [mitochondrion] + 2 H+ [mitochondrion]
   Genes: ISC1
   Evidence: PMID 17880915, 18296751

60. IPS phospholipase C, EC 3.1.4.-
   H2O [mitochondrion] + inositol-P-ceramide B (C26) [mitochondrion] + 0.508387 Inositol phosphosphingolipids phospholipase C [endoplasmic reticulum] -> 1D-myo-inositol 3-phosphate [mitochondrion] + ceramide-2 (C26) [mitochondrion] + 2 H+ [mitochondrion]
   Genes: ISC1
   Evidence: PMID 17880915, 18296751

61. IPS phospholipase C, EC 3.1.4.-
   H2O [mitochondrion] + inositol-P-ceramide C (C24) [mitochondrion] + 0.508387 Inositol phosphosphingolipids phospholipase C [endoplasmic reticulum] -> 1D-myo-inositol 3-phosphate [mitochondrion] + ceramide-3 (C24) [mitochondrion] + 2 H+ [mitochondrion]
   Genes: ISC1
   Evidence: PMID 17880915, 18296751

62. IPS phospholipase C, EC 3.1.4.-
   H2O [mitochondrion] + inositol-P-ceramide C (C26) [mitochondrion] + 0.508387 Inositol phosphosphingolipids phospholipase C [endoplasmic reticulum] -> 1D-myo-inositol 3-phosphate [mitochondrion] + ceramide-3 (C26) [mitochondrion] + 2 H+ [mitochondrion]
   Genes: ISC1
   Evidence: PMID 17880915, 18296751

63. IPS phospholipase C, EC 3.1.4.-
   H2O [mitochondrion] + inositol-P-ceramide D (C24) [mitochondrion] + 0.508387 Inositol phosphosphingolipids phospholipase C [endoplasmic reticulum] -> 1D-myo-inositol 3-phosphate [mitochondrion] + ceramide-4 (C24) [mitochondrion] + 2 H+ [mitochondrion]
   Genes: ISC1
   Evidence: PMID 17880915, 18296751

64. IPS phospholipase C, EC 3.1.4.-
   H2O [mitochondrion] + inositol-P-ceramide D (C26) [mitochondrion] + 0.508387 Inositol phosphosphingolipids phospholipase C [endoplasmic reticulum] -> 1D-myo-inositol 3-phosphate [mitochondrion] + ceramide-4 (C26) [mitochondrion] + 2 H+ [mitochondrion]
   Genes: ISC1
   Evidence: PMID 17880915, 18296751

65. IPS phospholipase C, EC 3.1.4.-
   H2O [mitochondrion] + mannosylinositol phosphorylceramide A (C24) [mitochondrion] + 0.508387 Inositol phosphosphingolipids phospholipase C [endoplasmic reticulum] -> ceramide-1 (C24) [mitochondrion] + mannose-1D-myo-inositol 1-phosphate [mitochondrion]
   Genes: ISC1
   Evidence: PMID 17880915, 18296751

66. IPS phospholipase C, EC 3.1.4.-
   H2O [mitochondrion] + mannosylinositol phosphorylceramide A (C26) [mitochondrion] + 0.508387 Inositol phosphosphingolipids phospholipase C [endoplasmic reticulum] -> ceramide-1 (C26) [mitochondrion] + mannose-1D-myo-inositol 1-phosphate [mitochondrion]
   Genes: ISC1
   Evidence: PMID 17880915, 18296751

67. IPS phospholipase C, EC 3.1.4.-
   H2O [mitochondrion] + mannosylinositol phosphorylceramide B' (C24) [mitochondrion] + 0.508387 Inositol phosphosphingolipids phospholipase C [endoplasmic reticulum] -> ceramide-2' (C24) [mitochondrion] + mannose-1D-myo-inositol 1-phosphate [mitochondrion]
   Genes: ISC1
   Evidence: PMID 17880915, 18296751

68. IPS phospholipase C, EC 3.1.4.-
   H2O [mitochondrion] + mannosylinositol phosphorylceramide B' (C26) [mitochondrion] + 0.508387 Inositol phosphosphingolipids phospholipase C [endoplasmic reticulum] -> ceramide-2' (C26) [mitochondrion] + mannose-1D-myo-inositol 1-phosphate [mitochondrion]
   Genes: ISC1
   Evidence: PMID 17880915, 18296751

69. IPS phospholipase C, EC 3.1.4.-
   H2O [mitochondrion] + mannosylinositol phosphorylceramide B (C24) [mitochondrion] + 0.508387 Inositol phosphosphingolipids phospholipase C [endoplasmic reticulum] -> ceramide-2 (C24) [mitochondrion] + mannose-1D-myo-inositol 1-phosphate [mitochondrion]
   Genes: ISC1
   Evidence: PMID 17880915, 18296751

70. IPS phospholipase C, EC 3.1.4.-
   H2O [mitochondrion] + mannosylinositol phosphorylceramide B (C26) [mitochondrion] + 0.508387 Inositol phosphosphingolipids phospholipase C [endoplasmic reticulum] -> ceramide-2 (C26) [mitochondrion] + mannose-1D-myo-inositol 1-phosphate [mitochondrion]
   Genes: ISC1
   Evidence: PMID 17880915, 18296751

71. IPS phospholipase C, EC 3.1.4.-
   H2O [mitochondrion] + mannosylinositol phosphorylceramide C (C24) [mitochondrion] + 0.508387 Inositol phosphosphingolipids phospholipase C [endoplasmic reticulum] -> ceramide-3 (C24) [mitochondrion] + mannose-1D-myo-inositol 1-phosphate [mitochondrion]
   Genes: ISC1
   Evidence: PMID 17880915, 18296751

72. IPS phospholipase C, EC 3.1.4.-
   H2O [mitochondrion] + mannosylinositol phosphorylceramide C (C26) [mitochondrion] + 0.508387 Inositol phosphosphingolipids phospholipase C [endoplasmic reticulum] -> ceramide-3 (C26) [mitochondrion] + mannose-1D-myo-inositol 1-phosphate [mitochondrion]
   Genes: ISC1
   Evidence: PMID 17880915, 18296751

73. IPS phospholipase C, EC 3.1.4.-
   H2O [mitochondrion] + mannosylinositol phosphorylceramide D (C24) [mitochondrion] + 0.508387 Inositol phosphosphingolipids phospholipase C [endoplasmic reticulum] -> ceramide-4 (C24) [mitochondrion] + mannose-1D-myo-inositol 1-phosphate [mitochondrion]
   Genes: ISC1
   Evidence: PMID 17880915, 18296751

74. IPS phospholipase C, EC 3.1.4.-
   H2O [mitochondrion] + mannosylinositol phosphorylceramide D (C26) [mitochondrion] + 0.508387 Inositol phosphosphingolipids phospholipase C [endoplasmic reticulum] -> ceramide-4 (C26) [mitochondrion] + mannose-1D-myo-inositol 1-phosphate [mitochondrion]
   Genes: ISC1
   Evidence: PMID 17880915, 18296751

75. IPS phospholipase C, EC 3.1.4.-
   H2O [mitochondrion] + inositol phosphomannosylinositol phosphoceramide A (C24) [mitochondrion] + 0.508387 Inositol phosphosphingolipids phospholipase C [endoplasmic reticulum] -> ceramide-1 (C24) [mitochondrion] + mannose-(1D-myo-inositol 1-phosphate)2 [mitochondrion]
   Genes: ISC1
   Evidence: PMID 17880915, 18296751

76. IPS phospholipase C, EC 3.1.4.-
   H2O [mitochondrion] + inositol phosphomannosylinositol phosphoceramide A (C26) [mitochondrion] + 0.508387 Inositol phosphosphingolipids phospholipase C [endoplasmic reticulum] -> ceramide-1 (C26) [mitochondrion] + mannose-(1D-myo-inositol 1-phosphate)2 [mitochondrion]
   Genes: ISC1
   Evidence: PMID 17880915, 18296751

77. IPS phospholipase C, EC 3.1.4.-
   H2O [mitochondrion] + inositol phosphomannosylinositol phosphoceramide B' (C24) [mitochondrion] + 0.508387 Inositol phosphosphingolipids phospholipase C [endoplasmic reticulum] -> ceramide-2' (C24) [mitochondrion] + mannose-(1D-myo-inositol 1-phosphate)2 [mitochondrion]
   Genes: ISC1
   Evidence: PMID 17880915, 18296751

78. IPS phospholipase C, EC 3.1.4.-
   H2O [mitochondrion] + inositol phosphomannosylinositol phosphoceramide B' (C26) [mitochondrion] + 0.508387 Inositol phosphosphingolipids phospholipase C [endoplasmic reticulum] -> ceramide-2' (C26) [mitochondrion] + mannose-(1D-myo-inositol 1-phosphate)2 [mitochondrion]
   Genes: ISC1
   Evidence: PMID 17880915, 18296751

79. IPS phospholipase C, EC 3.1.4.-
   H2O [mitochondrion] + inositol phosphomannosylinositol phosphoceramide B (C24) [mitochondrion] + 0.508387 Inositol phosphosphingolipids phospholipase C [endoplasmic reticulum] -> ceramide-2 (C24) [mitochondrion] + mannose-(1D-myo-inositol 1-phosphate)2 [mitochondrion]
   Genes: ISC1
   Evidence: PMID 17880915, 18296751

80. IPS phospholipase C, EC 3.1.4.-
   H2O [mitochondrion] + inositol phosphomannosylinositol phosphoceramide B (C26) [mitochondrion] + 0.508387 Inositol phosphosphingolipids phospholipase C [endoplasmic reticulum] -> ceramide-2 (C26) [mitochondrion] + mannose-(1D-myo-inositol 1-phosphate)2 [mitochondrion]
   Genes: ISC1
   Evidence: PMID 17880915, 18296751

81. IPS phospholipase C, EC 3.1.4.-
   H2O [mitochondrion] + inositol phosphomannosylinositol phosphoceramide C (C24) [mitochondrion] + 0.508387 Inositol phosphosphingolipids phospholipase C [endoplasmic reticulum] -> ceramide-3 (C24) [mitochondrion] + mannose-(1D-myo-inositol 1-phosphate)2 [mitochondrion]
   Genes: ISC1
   Evidence: PMID 17880915, 18296751

82. IPS phospholipase C, EC 3.1.4.-
   H2O [mitochondrion] + inositol phosphomannosylinositol phosphoceramide C (C26) [mitochondrion] + 0.508387 Inositol phosphosphingolipids phospholipase C [endoplasmic reticulum] -> ceramide-3 (C26) [mitochondrion] + mannose-(1D-myo-inositol 1-phosphate)2 [mitochondrion]
   Genes: ISC1
   Evidence: PMID 17880915, 18296751

83. IPS phospholipase C, EC 3.1.4.-
   H2O [mitochondrion] + inositol phosphomannosylinositol phosphoceramide D (C24) [mitochondrion] + 0.508387 Inositol phosphosphingolipids phospholipase C [endoplasmic reticulum] -> ceramide-4 (C24) [mitochondrion] + mannose-(1D-myo-inositol 1-phosphate)2 [mitochondrion]
   Genes: ISC1
   Evidence: PMID 17880915, 18296751

84. IPS phospholipase C, EC 3.1.4.-
   H2O [mitochondrion] + inositol phosphomannosylinositol phosphoceramide D (C26) [mitochondrion] + 0.508387 Inositol phosphosphingolipids phospholipase C [endoplasmic reticulum] -> ceramide-4 (C26) [mitochondrion] + mannose-(1D-myo-inositol 1-phosphate)2 [mitochondrion]
   Genes: ISC1
   Evidence: PMID 17880915, 18296751

85. IPS phospholipase C, EC 3.1.4.-
   H2O + inositol-P-ceramide A (C24) + 0.508387 Inositol phosphosphingolipids phospholipase C -> 1D-myo-inositol 1-phosphate + ceramide-1 (C24) + 2 H+  (endoplasmic reticulum)
   Genes: ISC1
   Evidence: PMID 11006294, 18296751

86. IPS phospholipase C, EC 3.1.4.-
   H2O + inositol-P-ceramide A (C26) + 0.508387 Inositol phosphosphingolipids phospholipase C -> 1D-myo-inositol 1-phosphate + ceramide-1 (C26) + 2 H+  (endoplasmic reticulum)
   Genes: ISC1
   Evidence: PMID 11006294, 18296751

87. IPS phospholipase C, EC 3.1.4.-
   H2O + inositol-P-ceramide B' (C24) + 0.508387 Inositol phosphosphingolipids phospholipase C -> 1D-myo-inositol 1-phosphate + ceramide-2' (C24) + 2 H+  (endoplasmic reticulum)
   Genes: ISC1
   Evidence: PMID 11006294, 18296751

88. IPS phospholipase C, EC 3.1.4.-
   H2O + inositol-P-ceramide B' (C26) + 0.508387 Inositol phosphosphingolipids phospholipase C -> 1D-myo-inositol 1-phosphate + ceramide-2' (C26) + 2 H+  (endoplasmic reticulum)
   Genes: ISC1
   Evidence: PMID 11006294, 18296751

89. IPS phospholipase C, EC 3.1.4.-
   H2O + inositol-P-ceramide B (C24) + 0.508387 Inositol phosphosphingolipids phospholipase C -> 1D-myo-inositol 1-phosphate + ceramide-2 (C24) + 2 H+  (endoplasmic reticulum)
   Genes: ISC1
   Evidence: PMID 11006294, 18296751

90. IPS phospholipase C, EC 3.1.4.-
   H2O + inositol-P-ceramide B (C26) + 0.508387 Inositol phosphosphingolipids phospholipase C -> 1D-myo-inositol 1-phosphate + ceramide-2 (C26) + 2 H+  (endoplasmic reticulum)
   Genes: ISC1
   Evidence: PMID 11006294, 18296751

91. IPS phospholipase C, EC 3.1.4.-
   H2O + inositol-P-ceramide C (C24) + 0.508387 Inositol phosphosphingolipids phospholipase C -> 1D-myo-inositol 1-phosphate + ceramide-3 (C24) + 2 H+  (endoplasmic reticulum)
   Genes: ISC1
   Evidence: PMID 11006294, 18296751

92. IPS phospholipase C, EC 3.1.4.-
   H2O + inositol-P-ceramide C (C26) + 0.508387 Inositol phosphosphingolipids phospholipase C -> 1D-myo-inositol 1-phosphate + ceramide-3 (C26) + 2 H+  (endoplasmic reticulum)
   Genes: ISC1
   Evidence: PMID 11006294, 18296751

93. IPS phospholipase C, EC 3.1.4.-
   H2O + inositol-P-ceramide D (C24) + 0.508387 Inositol phosphosphingolipids phospholipase C -> 1D-myo-inositol 1-phosphate + ceramide-4 (C24) + 2 H+  (endoplasmic reticulum)
   Genes: ISC1
   Evidence: PMID 11006294, 18296751

94. IPS phospholipase C, EC 3.1.4.-
   H2O + inositol-P-ceramide D (C26) + 0.508387 Inositol phosphosphingolipids phospholipase C -> 1D-myo-inositol 1-phosphate + ceramide-4 (C26) + 2 H+  (endoplasmic reticulum)
   Genes: ISC1
   Evidence: PMID 11006294, 18296751

95. serine palmitotransferase (iso1), EC 2.3.1.50
   H+ + L-serine + palmitoyl-CoA + 1.05126 Serine palmitoyltransferase-regulating protein TSC3 + 6.92617 Serine palmitoyltransferase 2 + 6.82696 Serine palmitoyltransferase 1 -> 3-ketosphinganine + carbon dioxide + coenzyme A  (endoplasmic reticulum)
   Genes: TSC3 and LCB2 and LCB1
   Evidence: PMID 10713067, 18296751, 2066332, 8058731

96. 3-dehydrosphinganine reductase, EC 1.1.1.102
   3-ketosphinganine + H+ + NADPH + 1.6838 3-ketodihydrosphingosine reductase TSC10 -> NADP(+) + sphinganine  (endoplasmic reticulum)
   Genes: TSC10
   Evidence: PMID 18296751, 9804843

97. serine palmitotransferase (iso2), EC 2.3.1.50
   H+ + L-serine + palmitoyl-CoA + 8.11876 Serine palmitoyltransferase 2 + 8.00246 Serine palmitoyltransferase 1 -> 3-ketosphinganine + carbon dioxide + coenzyme A  (endoplasmic reticulum)
   Genes: LCB2 and LCB1
   Evidence: PMID 10713067, 18296751, 2066332, 8058731

98. 3alpha,7alpha-Dihydroxy-5beta-cholestan-26-al:NAD+ oxidoreductase, EC 1.2.1.3
   H2O + NAD + 3alpha,7alpha-Dihydroxy-5beta-cholestan-26-al + 12.2641 Fatty aldehyde dehydrogenase HFD1 -> 2 H+ + NADH + 3alpha,7alpha-Dihydroxy-5beta-cholestanate  (cytoplasm)
   Genes: HFD1

99. 3alpha,7alpha-Dihydroxy-5beta-cholestan-26-al:NAD+ oxidoreductase (rev), EC 1.2.1.3
   2 H+ + NADH + 3alpha,7alpha-Dihydroxy-5beta-cholestanate + 12.2641 Fatty aldehyde dehydrogenase HFD1 -> H2O + NAD + 3alpha,7alpha-Dihydroxy-5beta-cholestan-26-al  (cytoplasm)
   Genes: HFD1

100. 2-Propyn-1-al:NAD+ oxidoreductase, EC 1.2.1.3
   H2O + NAD + 2-Propynal + 2.74786 Fatty aldehyde dehydrogenase HFD1 -> 2 H+ + NADH + Propynoate  (cytoplasm)
   Genes: HFD1

101. 2-Propyn-1-al:NAD+ oxidoreductase (rev), EC 1.2.1.3
   2 H+ + NADH + Propynoate + 2.74786 Fatty aldehyde dehydrogenase HFD1 -> H2O + NAD + 2-Propynal  (cytoplasm)
   Genes: HFD1

Genes: DPL1, HFD1, TSC10, SUR2, SCS7, YDC1, ISC1, YPC1, LAG1, LIP1, LAC1, LCB3, YSR3, TSC3, LCB2, LCB1, LCB5, LCB4

Subsystem: Sphingolipid metabolism